Oleispira_sp_MAG_02_testmultiplegenomes (TheMEMOLab/SalmonMicrobialGenomeAtlas_SMGA): Vitamin B6 metabolism
Organism: an organism or community that the file does not name
10 reactions and 7 genes.

reaction | equation | compartment | EC | gene rule | PMID
Erythrose 4-phosphate dehydrogenase | D-Erythrose 4-phosphate + Water + Nicotinamide adenine dinucleotide <=> 4-Phospho-D-erythronate + 2 proton + Nicotinamide adenine dinucleotide - reduced | cytosol | 1.2.1.72 | Oleispira_sp._MAG_02__testmultiplegenomes.RAST.CDS.1600 or Oleispira_sp._MAG_02__testmultiplegenomes.RAST.CDS.1215 | -
O-Phospho-4-hydroxy-L-threonine:2-oxoglutarate aminotransferase | L-glutamate + 2-Oxo-3-hydroxy-4-phosphobutanoate <=> 2-Oxoglutarate + O-Phospho-4-hydroxy-L-threonine | cytosol | 2.6.1.52 | Oleispira_sp._MAG_02__testmultiplegenomes.RAST.CDS.1553 | -
4-Hydroxy-L-threonine synthase | Water + O-Phospho-4-hydroxy-L-threonine => 4-Hydroxy-L-threonine + hydrogenphosphate | cytosol | 4.2.3, 4.2.3.1 | Oleispira_sp._MAG_02__testmultiplegenomes.RAST.CDS.767 | -
NAD-dependent threonine 4-phosphate dehydrogenase | Nicotinamide adenine dinucleotide + O-Phospho-4-hydroxy-L-threonine <=> 2-Amino-3-oxo-4-phosphonooxybutyrate + proton + Nicotinamide adenine dinucleotide - reduced | cytosol | - | Oleispira_sp._MAG_02__testmultiplegenomes.RAST.CDS.2490 | -
4-(phosphonooxy)threonine:NAD oxidoreductase | Nicotinamide adenine dinucleotide + O-Phospho-4-hydroxy-L-threonine <=> 3-Amino-2-oxopropyl phosphate + Carbon dioxide + Nicotinamide adenine dinucleotide - reduced | cytosol | - | Oleispira_sp._MAG_02__testmultiplegenomes.RAST.CDS.2490 | -
pyridoxine 5-phosphate synthase | 3-Amino-2-oxopropyl phosphate + 1-deoxy-D-xylulose 5-phosphate => 2 Water + proton + Pyridoxine 5-phosphate + hydrogenphosphate | cytosol | - | Oleispira_sp._MAG_02__testmultiplegenomes.RAST.CDS.1513 | -
Pyridoxine 5-Phosphate Oxidase | O2 + Pyridoxine 5-phosphate => Hydrogen peroxide + Pyridoxal 5-phosphate | cytosol | - | Oleispira_sp._MAG_02__testmultiplegenomes.RAST.CDS.1271 | -
pyridoxine 5-phosphate oxidase (anaerboic | Nicotinamide adenine dinucleotide + Pyridoxine 5-phosphate => proton + Nicotinamide adenine dinucleotide - reduced + Pyridoxal 5-phosphate | cytosol | - | - | -
Pyridoxamine 5-Phosphate Oxidase | Water + O2 + Pyridoxamine 5-phosphate => Hydrogen peroxide + Ammonium + Pyridoxal 5-phosphate | cytosol | - | Oleispira_sp._MAG_02__testmultiplegenomes.RAST.CDS.1271 | -
Pyridoxal Kinase | ATP + Pyridoxal => ADP + proton + Pyridoxal 5-phosphate | cytosol | 2.7.1.35 | - | -

Genes: Oleispira_sp._MAG_02__testmultiplegenomes.RAST.CDS.767, Oleispira_sp._MAG_02__testmultiplegenomes.RAST.CDS.1600, Oleispira_sp._MAG_02__testmultiplegenomes.RAST.CDS.1215, Oleispira_sp._MAG_02__testmultiplegenomes.RAST.CDS.1553, Oleispira_sp._MAG_02__testmultiplegenomes.RAST.CDS.1271, Oleispira_sp._MAG_02__testmultiplegenomes.RAST.CDS.1513, Oleispira_sp._MAG_02__testmultiplegenomes.RAST.CDS.2490